Phospholipid Biosynthesis CL(10:0/19:1(9Z)/10:0/19:1(9Z)) (SMP0558598)

Organism: Salmonella paratyphi B (strain ATCC BAA-1250 / SPB7)
Category: Metabolite Pathway / Metabolic
Propagated by homology from SMP0001778

Description
Phospholipids are membrane components in E. coli. The major phospholipids of E. coli are phosphatidylethanolamine, phosphatidylglycerol, and cardiolipin. All phospholipids contain sn-glycerol-3-phosphate esterified with fatty acids at the sn-1 and sn-2 positions. The reaction starts from a glycerone phosphate (dihydroxyacetone phosphate) produced in glycolysis. The glycerone phosphate is transformed into an sn-glycerol 3-phosphate (glycerol 3 phosphate) by NADPH-driven glycerol-3-phosphate dehydrogenase. sn-Glycerol 3-phosphate is transformed to a 1-acyl-sn-glycerol 3-phosphate (lysophosphatidic acid). This can be achieved by an sn-glycerol-3-phosphate acyltransferase that interacts either with a long-chain acyl-CoA or with an acyl-[acp]. The 1-acyl-sn-glycerol 3-phosphate is transformed into a 1,2-diacyl-sn-glycerol 3-phosphate (phosphatidic acid) through a 1-acylglycerol-3-phosphate O-acyltransferase. This compound is then converted into a CPD-diacylglycerol through a CTP phosphatidate cytididyltransferase. CPD-diacylglycerol can be transformed either into an L-1-phosphatidylserine or an L-1-phosphatidylglycerol-phosphate through a phosphatidylserine synthase or a phosphatidylglycerophosphate synthase, respectively. The L-1-phosphatidylserine transforms into L-1-phosphatidylethanolamine through a phosphatidylserine decarboxylase. On the other hand, L-1-phosphatidylglycerol-phosphate gets transformed into an L-1-phosphatidyl-glycerol through a phosphatidylglycerophosphatase. These 2 products combine to produce a cardiolipin and an ethanolamine. The L-1 phosphatidyl-glycerol can also interact with cardiolipin synthase resulting in a glycerol and a cardiolipin.